One carbon pool by folate in Pleurocapsa sp. PCC 7327
Subsystem of Path2Models BMID000000142719, a genome-scale metabolic model of Pleurocapsa sp. PCC 7327. It holds 18 reactions and 12 genes.
The model assigns no subsystems; reactions are grouped by the KEGG pathway of their KEGG reaction, so a group may be only a fragment of its pathway. Arrows are two-way because the pipeline did not curate directions.

reaction | equation | compartment | EC | gene rule | PMID
5,10-Methylenetetrahydrofolate:dUMP C-methyltransferase | (6R)-5,10-methylenetetrahydrofolate + dUMP ⇌ dTMP + dihydrofolate(2-) | intracellular | 2.1.1.45 | Ple7327_1219 | -
5,10-Methylenetetrahydrofolate:glycine hydroxymethyltransferase | (6R)-5,10-methylenetetrahydrofolate + H2O + glycine ⇌ L-serine + (6S)-5,6,7,8-tetrahydrofolate | intracellular | 2.1.2.1 | Ple7327_2613 or Ple7327_0686 | -
10-Formyltetrahydrofolate:5'-phosphoribosylglycinamide formyltransferase | H(+) + N(2)-formyl-N(1)-(5-phospho-D-ribosyl)glycinamide(2-) + (6S)-5,6,7,8-tetrahydrofolate ⇌ 10-formyltetrahydrofolate(2-) + N(1)-(5-phospho-D-ribosyl)glycinamide(1-) | intracellular | 2.1.2.2 | Ple7327_3923 or Ple7327_0781 | -
10-Formyltetrahydrofolate:5'-phosphoribosyl-5-amino-4-imidazolecarboxamide formyltransferase | 10-formyltetrahydrofolate(2-) + 5-amino-1-(5-phospho-D-ribosyl)imidazole-4-carboxamide(2-) ⇌ 5-formamido-1-(5-phospho-D-ribosyl)imidazole-4-carboxamide(2-) + (6S)-5,6,7,8-tetrahydrofolate | intracellular | 2.1.2.3 | Ple7327_0781 or Ple7327_3923 | -
S-aminomethyldihydrolipoylprotein:(6S)-tetrahydrofolate aminomethyltransferase (ammonia-forming) | NH4(+) + dihydrolipoylprotein + (6R)-5,10-methylenetetrahydrofolate ⇌ (6S)-5,6,7,8-tetrahydrofolate + S(8)-aminomethyldihydrolipoylprotein | intracellular | 2.1.2.10 | Ple7327_0686 or Ple7327_2613 | -
5-Methyltetrahydrofolate:L-homocysteine S-methyltransferase | L-methionine zwitterion + (6S)-5,6,7,8-tetrahydrofolate ⇌ homocysteine zwitterion + 5-methyltetrahydrofolate(2-) | intracellular | 2.1.1.13, 2.1.1.14 | Ple7327_0279 or Ple7327_1312 | -
5-methyltetrahydrofolate:NADP+ oxidoreductase | H(+) + (6R)-5,10-methylenetetrahydrofolate + NADPH ⇌ 5-methyltetrahydrofolate(2-) + NADP(+) | intracellular | 1.5.1.20, 1.7.99.5 | Ple7327_1374 or Ple7327_2019 | -
5-methyltetrahydrofolate:NAD+ oxidoreductase | H(+) + NADH(2-) + (6R)-5,10-methylenetetrahydrofolate ⇌ 5-methyltetrahydrofolate(2-) + NAD(+) | intracellular | 1.5.1.20 | Ple7327_1374 or Ple7327_2019 | -
5-methyltetrahydrofolate:ferredoxin oxidoreductase | 2 H(+) + 2 reduced ferredoxin + (6R)-5,10-methylenetetrahydrofolate ⇌ 2 oxidized ferredoxin + 5-methyltetrahydrofolate(2-) | intracellular | 1.5.7.1 | Ple7327_1374 or Ple7327_2019 | -
5,10-methylenetetrahydrofolate:NAD+ oxidoreductase | (6R)-5,10-methylenetetrahydrofolate + NAD(+) ⇌ NADH(2-) + (6R)-5,10-methenyltetrahydrofolate | intracellular | 1.5.1.15, 1.5.1.5 | Ple7327_2142 | -
R04326 | H2O + N(1)-(5-phospho-D-ribosyl)glycinamide(1-) + (6R)-5,10-methenyltetrahydrofolate ⇌ 2 H(+) + N(2)-formyl-N(1)-(5-phospho-D-ribosyl)glycinamide(2-) + (6S)-5,6,7,8-tetrahydrofolate | intracellular | 2.1.2.2 | Ple7327_3923 | -
10-Formyltetrahydrofolate:L-methionyl-tRNA N-formyltransferase | (6S)-5,6,7,8-tetrahydrofolate + N-formylmethionyl-tRNA(fMet) ⇌ 10-formyltetrahydrofolate(2-) + Met-tRNA(Met) | intracellular | 2.1.2.9 | Ple7327_1709 | -
5,10-Methenyltetrahydrofolate 5-hydrolase (decyclizing) | H2O + (6R)-5,10-methenyltetrahydrofolate ⇌ H(+) + 10-formyltetrahydrofolate(2-) | intracellular | 3.5.4.9, 6.3.4.3 | Ple7327_2142 | -
Formate:tetrahydrofolate ligase (ADP-forming) | ATP + formate + (6S)-5,6,7,8-tetrahydrofolate ⇌ 10-formyltetrahydrofolate(2-) + ADP + phosphate | intracellular | 3.5.4.9, 6.3.4.3 | Ple7327_0781 or Ple7327_3923 | -
5,10-Methylenetetrahydrofolate:D-alanine 2-hydroxymethyltransferase | D-alanine zwitterion + (6R)-5,10-methylenetetrahydrofolate + H2O ⇌ 2-methylserine zwitterion + (6S)-5,6,7,8-tetrahydrofolate | intracellular | 2.1.2.7 | Ple7327_0686 or Ple7327_2613 | -
5,10-methylenetetrahydrofolate:NADP+ oxidoreductase | (6R)-5,10-methylenetetrahydrofolate + NADP(+) ⇌ (6R)-5,10-methenyltetrahydrofolate + NADPH | intracellular | 1.5.1.5 | Ple7327_2142 | -
5-Formyltetrahydrofolate cyclo-ligase (ADP-forming) | H(+) + ATP + 5-Formyltetrahydrofolate ⇌ H(+) + (6R)-5,10-methenyltetrahydrofolate + ADP + phosphate | intracellular | 6.3.3.2 | Ple7327_2942 | -
S-Aminomethyldihydrolipoylprotein:(6S)-tetrahydrofolate aminomethyltransferase (ammonia-forming) | H2O + (6R)-5,10-methenyltetrahydrofolate ⇌ H(+) + 5-Formyltetrahydrofolate | intracellular | 2.1.2.10 | Ple7327_0686 | -

Genes: Ple7327_3923, Ple7327_0781, Ple7327_1219, Ple7327_2613, Ple7327_0686, Ple7327_0279, Ple7327_1312, Ple7327_1374, Ple7327_2019, Ple7327_2142, Ple7327_2942, Ple7327_1709